One subsystem of Path2Models BMID000000141019, a genome-scale metabolic model of Segniliparus rotundus (strain ATCC BAA-972 / CDC 1076 / CIP 108378 / DSM 44985 / JCM 13578): 31 reactions and 54 genes.
The model assigns no subsystems; reactions are grouped by the KEGG pathway of their KEGG reaction, so a group may be only a fragment of its pathway. Arrows are two-way because the pipeline did not curate directions.

1. D-fructose-1,6-bisphosphate D-glyceraldehyde-3-phosphate-lyase (glycerone-phosphate-forming), EC 4.1.2.13
   D-fructofuranose 1,6-bisphosphate(4-) <=> D-glyceraldehyde 3-phosphate + glycerone phosphate  (intracellular)
   Genes: Srot_1615 or MetaCyc_GHEU_1645_MONOMER

2. ATP:D-fructose-6-phosphate 1-phosphotransferase, EC 2.7.1.11
   H(+) + D-fructofuranose 1,6-bisphosphate(4-) + ADP <=> ATP + beta-D-fructofuranose 6-phosphate(2-)  (intracellular)
   Genes: Srot_1137 or Srot_1082 or MetaCyc_GHEU_1162_MONOMER

3. D-Fructose-1,6-bisphosphate 1-phosphohydrolase, EC 3.1.3.11
   H2O + D-fructofuranose 1,6-bisphosphate(4-) <=> beta-D-fructofuranose 6-phosphate(2-) + phosphate  (intracellular)
   Genes: Srot_1082 or Srot_1137 or MetaCyc_GHEU_1106_MONOMER

4. 3-Phosphoserine:2-oxoglutarate aminotransferase, EC 2.6.1.52
   2-oxoglutarate + O-phospho-L-serine <=> 3-phospho-hydroxypyruvate + L-glutamate  (intracellular)
   Genes: Srot_0180 or MetaCyc_GHEU_187_MONOMER

5. 3-Phospho-D-glycerate:NAD+ 2-oxidoreductase, EC 1.1.1.95
   H(+) + NADH(2-) + 3-phospho-hydroxypyruvate <=> 3-phospho-D-glycerate + NAD(+)  (intracellular)
   Genes: Srot_2054 or MetaCyc_GHEU_2090_MONOMER

6. 2-Phospho-D-glycerate 2,3-phosphomutase, EC 5.4.2.1, 5.4.2.4
   3-phospho-D-glycerate <=> 2-phospho-D-glycerate  (intracellular)
   Genes: Srot_0209 or Srot_1008 or Srot_1793 or MetaCyc_GHEU_216_MONOMER or MetaCyc_GHEU_639_MONOMER or MetaCyc_GHEU_1032_MONOMER or MetaCyc_GHEU_1239_MONOMER or MetaCyc_GHEU_1725_MONOMER or MetaCyc_GHEU_2804_MONOMER

7. 2-phospho-D-glycerate hydro-lyase (phosphoenolpyruvate-forming), EC 4.2.1.11
   H2O + phosphoenolpyruvate <=> 2-phospho-D-glycerate  (intracellular)
   Genes: Srot_1503 or MetaCyc_GHEU_1532_MONOMER

8. (S)-malate:NAD+ oxidoreductase, EC 1.1.1.299, 1.1.1.37, 1.1.1.38
   H(+) + NADH(2-) + oxaloacetate <=> NAD(+) + (S)-malate  (intracellular)
   Genes: Srot_0534 or MetaCyc_GHEU_1899_MONOMER or MetaCyc_GHEU_546_MONOMER

9. Formate:NAD+ oxidoreductase, EC 1.2.1.2
   formate + NAD(+) <=> NADH(2-) + CO(2)  (intracellular)
   Genes: Srot_1882 or MetaCyc_GHEU_1904_MONOMER

10. phosphate:oxaloacetate carboxy-lyase (adding phosphate;phosphoenolpyruvate-forming), EC 4.1.1.31
   H(+) + oxaloacetate + phosphate <=> CO(2) + H2O + phosphoenolpyruvate  (intracellular)
   Genes: Srot_0621 or Srot_2829

11. pyruvate:ferredoxin 2-oxidoreductase (CoA-acetylating), EC 1.2.7.-, 1.2.7.1
   H(+) + CO(2) + reduced ferredoxin + acetyl-CoA(4-) <=> CoA + oxidized ferredoxin + pyruvate  (intracellular)
   Genes: Srot_0760 or Srot_1317 or Srot_1984 or Srot_2734

12. ATP:pyruvate,water phosphotransferase, EC 2.7.9.2
   H2O + pyruvate + ATP <=> 2 H(+) + AMP + phosphoenolpyruvate + phosphate  (intracellular)
   Genes: Srot_1346 or Srot_1348 or Srot_2057

13. (2R)-O-phospho-3-sulfolactate sulfo-lyase, EC 4.4.1.19
   (2R)-2-O-phosphonato-3-sulfonatolactate(4-) <=> phosphoenolpyruvate + HSO(3)(-)  (intracellular)
   Genes: MetaCyc_GHEU_2465_MONOMER

14. formate:NADP+ oxidoreductase, EC 1.2.1.2, 1.2.1.43
   formate + NADP(+) <=> CO(2) + NADPH  (intracellular)
   Genes: Srot_1882

15. methanol:NAD+ oxidoreductase, EC 1.1.1.244
   H(+) + NADH(2-) + formaldehyde <=> methanol + NAD(+)  (intracellular)
   Genes: Srot_2559 or Srot_2624

16. Methanol:oxygen oxidereductase, EC 1.1.3.13
   hydrogen peroxide + formaldehyde <=> methanol + dioxygen  (intracellular)
   Genes: Srot_2559 or Srot_2624

17. methanol:ferricytochrome-c oxidoreductase, EC 1.1.2.7
   2 H(+) + 2 ferrocytochrome c + formaldehyde <=> methanol + 2 ferricytochrome c  (intracellular)
   Genes: Srot_2559 or Srot_2624

18. L-glutamate:coenzyme F420-0 ligase (GDP-forming), EC 6.3.2.31
   H(+) + F420-0(2-) + GTP + L-glutamate <=> H(+) + coenzyme F420-1(3-) + GDP(2-) + phosphate  (intracellular)
   Genes: Srot_2671

19. L-glutamate:coenzyme F420-1 ligase (GDP-forming), EC 6.3.2.34
   H(+) + coenzyme F420-1(3-) + GTP + L-glutamate <=> H(+) + GDP(2-) + coenzyme gamma-F420-2(4-) + phosphate  (intracellular)
   Genes: Srot_2671

20. 5,10-Methylenetetrahydromethanopterin:coenzyme-F420 oxidoreductase, EC 1.5.99.11
   H(+) + reduced coenzyme F420 + 5,10-methylenetetrahydromethanopterin(3-) <=> H(+) + 5-methyl-5,6,7,8-tetrahydromethanopterin + coenzyme gamma-F420-2(4-)  (intracellular)
   Genes: Srot_1579

21. O-phospho-L-serine phosphohydrolase, EC 3.1.3.2, 3.1.3.26, 3.1.3.3, 3.1.3.8
   H2O + O-phospho-L-serine <=> L-serine + phosphate  (intracellular)
   Genes: Srot_1367 or MetaCyc_GHEU_1395_MONOMER

22. 5,10-Methylenetetrahydrofolate:glycine hydroxymethyltransferase, EC 2.1.2.1
   (6R)-5,10-methylenetetrahydrofolate + H2O + glycine <=> L-serine + (6S)-5,6,7,8-tetrahydrofolate  (intracellular)
   Genes: Srot_2593 or Srot_2095 or MetaCyc_GHEU_2636_MONOMER

23. 5,10-methylenetetrahydromethanopterin:glycine hydroxymethyltransferase, EC 2.1.2.-, 2.1.2.1
   H2O + glycine + 5,10-methylenetetrahydromethanopterin(3-) <=> L-serine + 5,6,7,8-tetrahydromethanopterin(3-)  (intracellular)
   Genes: Srot_2593

24. L-Serine:glyoxylate aminotransferase, EC 2.6.1.45
   L-serine + glyoxylate <=> glycine + 3-hydroxypyruvate  (intracellular)
   Genes: Srot_2593

25. ATP:acetate phosphotransferase, EC 2.7.2.1, 2.7.2.15
   acetyl phosphate(2-) + ADP <=> acetate + ATP  (intracellular)
   Genes: Srot_2367 or MetaCyc_GHEU_2409_MONOMER

26. Acetate:CoA ligase (AMP-forming), EC 6.2.1.1
   diphosphate(3-) + AMP + acetyl-CoA(4-) <=> CoA + acetate + ATP  (intracellular)
   Genes: Srot_1118 or MetaCyc_GHEU_1143_MONOMER

27. (2S)-lactyl-2-diphospho-5'-guanosine:7,8-didemethyl-8-hydroxy-5-deazariboflavin lactylphosphotransferase, EC 2.7.8.28
   H(+) + GMP(3-) + F420-0(2-) <=> 7,8-didemethyl-8-hydroxy-5-deazariboflavin + L-lactyl-2-diphospho-5'-guanosine  (intracellular)
   Genes: Srot_2670 or MetaCyc_GHEU_2713_MONOMER

28. 4-hydroxyphenylpyruvate:5-amino-6-(D-ribitylamino)uracil 4-hydroxybenzyltransferase, EC 2.5.1.77
   3 H(+) + NH4(+) + 7,8-didemethyl-8-hydroxy-5-deazariboflavin + oxalate(2-) + 2 5'-deoxyadenosine + 2 L-methionine zwitterion <=> H(+) + 3-(4-hydroxyphenyl)pyruvate + 2 S-adenosyl-L-methionine + H2O + 5-amino-6-(D-ribitylamino)uracil  (intracellular)
   Genes: MetaCyc_GHEU_856_MONOMER

29. GTP:2-phospho-L-lactate guanylyltransferase, EC 2.7.7.68
   H(+) + (2S)-2-phospholactate + GTP <=> diphosphate(3-) + L-lactyl-2-diphospho-5'-guanosine  (intracellular)
   Genes: Srot_0988 or MetaCyc_GHEU_1012_MONOMER

30. S-(hydroxymethyl)glutathione synthase, EC 4.4.1.22
   formaldehyde + glutathione <=> S-(hydroxymethyl)glutathione(1-)  (intracellular)

31. acetyl-CoA:phosphate acetyltransferase, EC 2.3.1.8
   CoA + acetyl phosphate(2-) <=> acetyl-CoA(4-) + phosphate  (intracellular)

Subsystem: Methane metabolism